glucosinolate biosynthesis from hexahomomethionine in an organism or community that the file does not name
Subsystem of bin1 (pavan-kumar-s/community_modelling), a genome-scale metabolic model of an organism or community that the file does not name. It holds 7 reactions and 7 genes.

reaction | equation | compartment | EC | gene rule | PMID
rxn00566_c0: L-Cysteine hydrogen-sulfide-lyase (deaminating; pyruvate-forming) | H2O + L-Cysteine => H+ + Pyruvate + NH3 + H2S | cytosol | 4.4.1.13, 4.4.1.6, 4.4.1.8 | NODE_1_1322808_1323977 or NODE_1_1155642_1157003 or NODE_1_1157031_1158164 or NODE_1_1480592_1482124 or NODE_2_492049_493233 or NODE_35_25055_23901 or NODE_3_203391_202396 | -
rxn01735_c0: L-Cystine L-Cysteine-lyase (deaminating) | H2O + L-Cystine <=> Pyruvate + NH3 + Thiocysteine | cytosol | 4.4.1.13, 4.4.1.6, 4.4.1.8 | NODE_1_1322808_1323977 or NODE_1_1155642_1157003 or NODE_1_1157031_1158164 or NODE_1_1480592_1482124 or NODE_2_492049_493233 or NODE_35_25055_23901 or NODE_3_203391_202396 | -
rxn00950_c0: Cystathionine L-homocysteine-lyase (deaminating) | H2O + Cystathionine => Pyruvate + NH3 + Homocysteine | cytosol | 4.4.1.13, 4.4.1.6, 4.4.1.8 | NODE_1_1322808_1323977 or NODE_1_1155642_1157003 or NODE_1_1157031_1158164 or NODE_1_1480592_1482124 or NODE_2_492049_493233 or NODE_35_25055_23901 | -
rxn03379_c0: Selenocystathionine L-homocysteine-lyase (deaminating) | H2O + Selenocystathionine => Pyruvate + NH3 + Selenohomocysteine | cytosol | 4.4.1.13, 4.4.1.6, 4.4.1.8 | NODE_1_1322808_1323977 or NODE_1_1155642_1157003 or NODE_1_1157031_1158164 or NODE_1_1480592_1482124 or NODE_2_492049_493233 or NODE_35_25055_23901 | -
rxn06282_c0: S-Alkyl-L-cysteine alkylthiol-lyase (deaminating) | H2O + H+ + S-Alkyl-L-cysteine => Pyruvate + NH3 + Alkyl thiol | cytosol | 4.4.1.13, 4.4.1.6, 4.4.1.8 | NODE_1_1322808_1323977 or NODE_1_1155642_1157003 or NODE_1_1157031_1158164 or NODE_1_1480592_1482124 or NODE_2_492049_493233 or NODE_35_25055_23901 | -
rxn06404_c0: RS-CH2-CH(NH3+)COO- thiol-lyase (deaminating) | H2O + H+ + S-Aryl-L-cysteine => Pyruvate + NH3 + RSH | cytosol | 4.4.1.13, 4.4.1.6, 4.4.1.8 | NODE_1_1322808_1323977 or NODE_1_1155642_1157003 or NODE_1_1157031_1158164 or NODE_1_1480592_1482124 or NODE_2_492049_493233 or NODE_35_25055_23901 | -
rxn15166_c0: L-cystathionine L-homocysteine-lyase (deaminating; pyruvate-forming) | H2O + (2R)-2-azaniumyl-4-{[(2R)-2-azaniumyl-2-carboxylatoethyl]sulfanyl}butanoate => Pyruvate + NH3 + Homocysteine | cytosol | 4.4.1.13, 4.4.1.6, 4.4.1.8 | NODE_1_1322808_1323977 or NODE_1_1155642_1157003 or NODE_1_1157031_1158164 or NODE_1_1480592_1482124 or NODE_2_492049_493233 or NODE_35_25055_23901 | -